One subsystem of HOT1A3_BlastKOALA_KEGG_gapfill_model_SEED_model (wosnat/HOT1A3-model), a genome-scale metabolic model of an organism or community that the file does not name: 15 reactions and 12 genes.
The model file names no subsystems; reactions are grouped by the subsystem or pathway that their identifiers have in BiGG, VMH, KEGG or MetaCyc, so a group may be only a fragment of its pathway.

1. rxn03012, EC 3.5.99.-
   L-2-Amino-6-oxopimelate -> H2O + H+ + tetrahydrodipicolinate  (cytosol_0)
   Genes: unknown gene

2. 2,3,4,5-Tetrahydrodipicolinate:NAD+ oxidoreductase, EC 1.3.1.26
   NAD + tetrahydrodipicolinate <-> NADH + H+ + Dihydrodipicolinate  (cytosol_0)
   Genes: ACZ81_RS07080

3. 2,3,4,5-Tetrahydrodipicolinate:NADP+ oxidoreductase, EC 1.3.1.26
   NADP + tetrahydrodipicolinate <-> NADPH + H+ + Dihydrodipicolinate  (cytosol_0)
   Genes: ACZ81_RS07080

4. Succinyl CoA 2 3 4 5 tetrahydropyridine 2 6 dicarboxylate N succinyltransferase, EC 2.3.1.117
   H2O + Succinyl-CoA + tetrahydrodipicolinate -> CoA + N-Succinyl-L-2-amino-6-oxopimelate  (cytosol_0)
   Genes: ACZ81_RS04815

5. N Succinyl L 2 6 diaminoheptanedioate 2 oxoglutarate amino transferase, EC 2.6.1.17
   2-Oxoglutarate + N-Succinyl-L-2,6-diaminopimelate <-> L-Glutamate + N-Succinyl-L-2-amino-6-oxopimelate  (cytosol_0)
   Genes: ACZ81_RS01905

6. 2,3,4,5-tetrahydrodipicolinate:NADP+ 4-oxidoreductase
   H2O + NADP + tetrahydrodipicolinate <-> NADPH + H+ + (2S,4S)-4-Hydroxy-2,3,4,5-tetrahydrodipicolinate  (cytosol_0)
   Genes: ACZ81_RS07080

7. L-aspartate-4-semialdehyde hydro-lyase [adding pyruvate and cyclizing; (2S,4S)-4-hydroxy-2,3,4,5-tetrahydrodipicolinate-forming], EC 4.3.3.7
   Pyruvate + L-Aspartate4-semialdehyde <-> H2O + H+ + (2S,4S)-4-Hydroxy-2,3,4,5-tetrahydrodipicolinate  (cytosol_0)
   Genes: ACZ81_RS00905 or ACZ81_RS10760

8. 2,3,4,5-tetrahydrodipicolinate:NAD+ 4-oxidoreductase, EC 1.17.1.8
   H2O + NAD + tetrahydrodipicolinate <-> NADH + H+ + (2S,4S)-4-Hydroxy-2,3,4,5-tetrahydrodipicolinate  (cytosol_0)
   Genes: ACZ81_RS07080

9. N6 L 1 3 Dicarboxypropyl L lysine NAD plus oxidoreductase L lysine forming, EC 1.5.1.7
   H2O + NAD + Saccharopine <-> NADH + 2-Oxoglutarate + L-Lysine + H+  (cytosol_0)
   Genes: ACZ81_RS15195

10. N-Succinyl-LL-2,6-diaminoheptanedioate amidohydrolase, EC 3.5.1.18
   H2O + N-Succinyl-L-2,6-diaminopimelate <-> Succinate + LL-2,6-Diaminopimelate  (cytosol_0)
   Genes: ACZ81_RS13310 or ACZ81_RS07465

11. LL-2,6-Diaminoheptanedioate 2-epimerase, EC 5.1.1.7
   LL-2,6-Diaminopimelate <-> meso-2,6-Diaminopimelate  (cytosol_0)
   Genes: ACZ81_RS00840

12. UDP N acetylmuramoyl L alanyl D glutamate L meso 2 6 diaminoheptanedioate gamma ligase ADP forming, EC 6.3.2.13
   ATP + meso-2,6-Diaminopimelate + UDP-N-acetylmuramoyl-L-alanyl-D-glutamate -> ADP + Phosphate + H+ + UDP-N-acetylmuramoyl-L-alanyl-D-gamma-glutamyl-meso-2-6-diaminopimelate  (cytosol_0)
   Genes: ACZ81_RS14790

13. UDP N acetylmuramoyl L alanyl D glutamyl meso 2 6 diaminoheptanedioate D alanyl D alanine ligaseADP forming, EC 6.3.2.10, 6.3.2.15
   ATP + Ala-Ala + UDP-N-acetylmuramoyl-L-alanyl-D-gamma-glutamyl-meso-2-6-diaminopimelate -> ADP + Phosphate + H+ + UDP-N-acetylmuramoyl-L-alanyl-D-glutamyl-6-carboxy-L-lysyl-D-alanyl- D-alanine  (cytosol_0)
   Genes: ACZ81_RS14785

14. UDP N acetylmuramoyl L alanyl D glutamyl meso 2 6 diaminoheptanedioate D alanyl D alanine ligaseADP forming
   ATP + Ala-Ala + UDP-N-acetylmuramoyl-L-alanyl-D-gamma-glutamyl-meso-2-6-diaminopimelate <-> ADP + Phosphate + H+ + UDP-N-acetylmuramoyl-L-Ala-D-gamma-Glu-6-carboxy-L-Lys-(D-Ala)2  (cytosol_0)
   Genes: ACZ81_RS14785

15. meso 2 6 diaminoheptanedioate carboxy lyase L lysine forming, EC 4.1.1.20
   H+ + meso-2,6-Diaminopimelate -> CO2 + L-Lysine  (cytosol_0)
   Genes: ACZ81_RS00845

Genes: ACZ81_RS00840, ACZ81_RS14790, ACZ81_RS00845, ACZ81_RS15195, ACZ81_RS01905, ACZ81_RS07080, ACZ81_RS14785, ACZ81_RS04815, ACZ81_RS13310, ACZ81_RS07465, ACZ81_RS00905, ACZ81_RS10760

Subsystem: Lysine biosynthesis